Automatically generated model for Zebrafish-Liver-het - Zebrafish-Liver-het (SimonLammmm/ad-pd-retinoid): Pentose and glucuronate interconversions
Organism: an organism or community that the file does not name
3 reactions.
The model file names no subsystems; reactions are grouped by the subsystem or pathway that their identifiers have in BiGG, VMH, KEGG or MetaCyc, so a group may be only a fragment of its pathway.

reaction | equation | compartment | EC | gene rule | PMID
ABTOXx: L-Arabitol:NAD+ 1-oxidoreductase [cytosol] | NAD+ + L Arabinitol C5H12O5 <-> NADH + H+ + L-Arabinose | cytoplasm | 1.1.1.21 | - | -
ABTOXy: L-Arabitol:NADP+ 1-oxidoreductase [cytosol] | NADP+ + L Arabinitol C5H12O5 <-> NADPH + H+ + L-Arabinose | cytoplasm | 1.1.1.21 | - | -
LCARRy: Propane-1,2-diol:NAD+ 1-oxidoreductase [cytosol] | NADP+ + 1,2-Propanediol <-> NADPH + H+ + L-Lactaldehyde | cytoplasm | 1.1.1.21 | - | -